One subsystem of Vculicisfloridensis (maureencarey/paradigm), a genome-scale metabolic model of an organism or community that the file does not name: 3 reactions and 2 genes.
The model file names no subsystems; reactions are grouped by the subsystem or pathway that their identifiers have in BiGG, VMH, KEGG or MetaCyc, so a group may be only a fragment of its pathway.

1. Farnesyltranstransferase, EC 2.5.1.29
   Farnesyl diphosphate + Isopentenyl diphosphate → Geranylgeranyl diphosphate + Diphosphate  (cytosol)
   Genes: VCUG_01774-t26_1-p1
   Rhea 17655, 17656; KEGG R02061; MetaNetX MNXR99650

2. 5alpha-cholest-7-en-3beta-ol delta7-delta8-isomerase, EC 5.3.3.5
   5alpha-cholest-8-en-3beta-ol → 5alpha-Cholest-7-en-3beta-ol  (cytosol)
   Genes: VCUG_00055-t26_1-p1
   MetaNetX MNXR96687

3. Delta8,24-cholestadien-3beta-ol delta7-delta8-isomerase, EC 5.3.3.5
   Zymosterol → 5alpha-Cholesta-7,24-dien-3beta-ol  (cytosol)
   Genes: VCUG_00055-t26_1-p1
   MetaNetX MNXR96689

Genes: VCUG_01774-t26_1-p1, VCUG_00055-t26_1-p1

Subsystem: Cholesterol metabolism